Reactions with no subsystem in Eggerthia catenaformis OT 569 = DSM 20559
Subsystem of AGORA 1.03 Eggerthia catenaformis OT 569 = DSM 20559, a genome-scale metabolic model of Eggerthia catenaformis OT 569 = DSM 20559. It holds 3 reactions and 25 genes.

- ADP [cytosol] + 4 proton [extracellular space] + hydrogenphosphate [cytosol] -> ATP [cytosol] + Water [cytosol] + 3 proton [cytosol]. ATP synthase (four protons for one ATP), encoded by (999415.3.peg.100 and 999415.3.peg.101 and 999415.3.peg.102 and 999415.3.peg.103 and 999415.3.peg.104 and 999415.3.peg.105 and 999415.3.peg.106 and 999415.3.peg.107) or (999415.3.peg.1279 and 999415.3.peg.1280 and 999415.3.peg.1281 and 999415.3.peg.1282 and 999415.3.peg.1283 and 999415.3.peg.1284 and 999415.3.peg.1285 and 999415.3.peg.1286).
- 2 proton [cytosol] + 0.5 O2 [cytosol] + Ubiquinol-8 [cytosol] -> Water [cytosol] + 2 proton [extracellular space] + Ubiquinone-8 [cytosol]. cytochrome oxidase bd (ubiquinol-8: 2 protons), encoded by unknown gene and (g.32469.CDS.1414 or g.32469.CDS.553 or g.32469.CDS.1155 or g.32469.CDS.1756) and unknown gene and (g.32469.CDS.326 or g.32469.CDS.1830 or g.32469.CDS.1737 or g.32469.CDS.1380 or g.32469.CDS.1217) and unknown genes.
- 0.0079397 10-Formyltetrahydrofolate + 0.0079397 2-Demethylmenaquinone 8 + 0.0079397 5-Methyltetrahydrofolate + 0.0079397 acyl carrier protein + 0.0018061 Peptidoglycan polymer (n subunits) + 0.0079397 Adenosylcobalamin + 0.0018061 Anteisoheptadecanoyllipoteichoic acid (n=24), linked, unsubstituted + 0.0018061 Anteisoheptadecanoyllipoteichoic acid (n=24), linked, N-acetyl-D-glucosamine + 0.0018061 Anteisoheptadecanoyllipoteichoic acid (n=24), linked, D-alanine substituted + 0.0018061 Anteisoheptadecanoyllipoteichoic acid (n=24), linked, glucose substituted + 0.26756 L-alanine + 0.0079397 S-Adenosyl-L-methionine + 0.1934 L-argininium(1+) + 0.14833 L-asparagine + 0.14833 L-aspartate(1-) + 41.2914 ATP + 0.0079397 calcium(2+) + 0.0079397 Chloride + 0.0085871 cardiolipin (tetraoctadecanoyl, n-C18:0) + 0.0085871 cardiolipin (14-methyl-hexadecanoyl, anteiso-C17) + 0.0085871 cardiolipin (15-methyl-hexadecanoyl, iso-C17) + 0.0079397 Coenzyme A + 0.0079397 Co2+ + 0.026124 CTP + 0.0079397 Cu2+ + 0.056954 L-cysteine + 0.018069 dATP + 0.008809 dCTP + 0.008809 dGTP + DNA replication + 0.018069 dTTP + 0.0079397 Flavin adenine dinucleotide oxidized + 0.0079397 Fe2+ + 0.0079397 Fe3+ + 0.26101 L-glutamine + 0.26101 L-glutamate(1-) + 0.40933 Glycine + 0.0018061 glycerol teichoic acid (n=45), linked, unsubstituted + 0.0018061 glycerol teichoic acid (n=45), linked, D-ala substituted + 0.0018061 glycerol teichoic acid (n=45), linked, glucose substituted + 0.0079397 Reduced glutathione + 0.042403 GTP + 41.257 proton + 0.081948 L-histidine + 0.0018061 Isoheptadecanoyllipoteichoic acid (n=24), linked, unsubstituted + 0.0018061 Isoheptadecanoyllipoteichoic acid (n=24), linked, N-acetyl-D-glucosamine + 0.0018061 Isoheptadecanoyllipoteichoic acid (n=24), linked, D-alanine substituted + 0.0018061 Isoheptadecanoyllipoteichoic acid (n=24), linked, glucose substituted + 0.27043 L-isoleucine + 0.0079397 potassium + 0.34746 L-leucine + 0.3237 L-lysinium(1+) + 0.1135 L-methionine + 0.0079397 magnesium + 0.0079397 Mn2+ + 0.0079397 Menaquinone 8 + 0.0079397 Nicotinamide adenine dinucleotide + 0.0079397 Nicotinamide adenine dinucleotide phosphate + 0.0085871 phosphatidylethanolamine (dioctadecanoyl, n-C18:0) + 0.0085871 Phosphatidylethanolamine (14-methyl-hexadecanoyl, anteiso-C17) + 0.0085871 Phosphatidylethanolamine (15-methyl-hexadecanoyl, iso-C17) + 0.0085871 Phosphatidylglycerol (dioctadecanoyl, n-C18:0) + 0.0085871 Phosphatidylglycerol (14-methyl-hexadecanoyl, anteiso-C17) + 0.0085871 Phosphatidylglycerol (15-methyl-hexadecanoyl, iso-C17) + 0.17619 L-phenylalanine + 0.0079397 Protoheme + 0.16103 L-proline + Protein biosynthesis + 0.0079397 Putrescine + 0.0079397 Pyridoxal 5-phosphate + 0.0079397 Ubiquinone-8 + 0.0079397 Riboflavin + RNA transcription + 0.21675 L-serine + 0.0079397 Siroheme + 0.0079397 sulfate + 0.0079397 Spermidine + 0.0018061 Stearoyllipoteichoic acid (n=24), linked, unsubstituted + 0.0018061 Stearoyllipoteichoic acid (n=24), linked, N-acetyl-D-glucosamine + 0.0018061 Stearoyllipoteichoic acid (n=24), linked, D-alanine substituted + 0.0018061 Stearoyllipoteichoic acid (n=24), linked, glucose substituted + 0.0018061 minor teichoic acid (acetylgalactosamine glucose phosphate, n=30) + 0.0079397 5,6,7,8-Tetrahydrofolate + 0.0079397 Thiamine diphosphate + 0.18684 L-threonine + 0.054496 L-tryptophan + 0.11104 L-tyrosine + 0.0018061 Undecaprenyl diphosphate + 0.028225 UTP + 0.30772 L-valine + 0.0079397 Zinc -> 0.0072242 Peptidoglycan polymer (n-1 subunits) + 41.257 ADP + 0.0079397 apoprotein + Produced biomass + 0.0079397 Cobinamide + 0.0079397 5,6-Dimethylbenzimidazole + 45.354 Water + 41.2491 hydrogenphosphate + 0.1849 Diphosphate in the cytosol. biomass045, no gene assigned.